Alternate Carbon Metabolism in an organism or community that the file does not name
Subsystem of 1357 (emmaatlls/git_repository_emma), a genome-scale metabolic model of an organism or community that the file does not name. It holds 81 reactions and 126 genes.
The model file names no subsystems; reactions are grouped by the subsystem or pathway that their identifiers have in BiGG, VMH, KEGG or MetaCyc, so a group may be only a fragment of its pathway.

- 3-Hydroxypropanal + H+ + NADPH <-> 1,3-Propanediol + NADP+ in the cytosol. 1,3-propanediol dehydrogenase, encoded by DGOLGJ_04620.
- 2-Hydroxyhepta-2-4-dienedioate + H2O -> 2,4-Dihydroxyhept-2-enedioate in the cytosol. 2hh24dd hydratase, encoded by DGOLGJ_04954.
- 2,4-Dihydroxyhept-2-enedioate -> Pyruvate + Succinic semialdehyde in the cytosol. 2,4-dihydroxyhept-2-ene-1,7-dioic acid aldolase (EC 4.1.2.52), encoded by DGOLGJ_04953.
- Methylisocitrate <-> Pyruvate + Succinate in the cytosol. Methylisocitrate lyase (EC 4.1.3.30), encoded by DGOLGJ_01583 or DGOLGJ_04098.
- 3-Methylbutanoic acid + Succinyl-CoA <-> Isovaleryl-CoA + Succinate in the cytosol. 3-oxoacid CoA-transferase (Succinyl-CoA: 3-methylbutanoate), encoded by DGOLGJ_01098.
- FAD + Isovaleryl-CoA <-> 3-Methylbut-2-enoyl-CoA + FADH2 in the cytosol. 3-Methylbutanoyl-CoA:(acceptor) 2,3-oxidoreductase (EC 1.3.8.4, 1.3.8.7, 1.3.99.10), encoded by DGOLGJ_01037.
- Propanoyl-CoA + Succinate -> Propionate (n-C3:0) + Succinyl-CoA in the cytosol. Propanoyl-CoA: succinate CoA-transferase (EC 2.8.3.1), encoded by DGOLGJ_00750 or DGOLGJ_03392.
- ADP + Propanoyl phosphate <-> ATP + Propionate (n-C3:0) in the cytosol. Propionate kinase (EC 2.7.2.15), encoded by DGOLGJ_04440.
- D-Ribulose 5-phosphate <-> D-Arabinose 5-phosphate in the cytosol. Arabinose-5-phosphate isomerase (EC 5.3.1.13), encoded by DGOLGJ_02468 or DGOLGJ_03056.
- 1,4-alpha-D-glucan -> Maltohexaose in the periplasm. Alpha-amylase (periplasm), no gene assigned.
- N-acetylmuramate 6-phosphate + H2O -> N-Acetyl-D-glucosamine 6-phosphate + D-Lactate in the cytosol. N-acetylmuramate 6-phosphate hydrolase (EC 4.2.1.126), no gene assigned.
- N-Acetyl-D-glucosamine 6-phosphate + H2O -> Acetate + D-Glucosamine 6-phosphate in the cytosol. N-acetylglucosamine-6-phosphate deacetylase (EC 3.5.1.25), encoded by DGOLGJ_00801.
- Methanol + NAD+ <-> Formaldehyde + H+ + NADH in the cytosol. Alcohol dehydrogenase (methanol) (EC 1.1.1.244), encoded by DGOLGJ_00666.
- D-Glyceraldehyde + H+ + NADH <-> Glycerol + NAD+ in the cytosol. Alcohol dehydrogenase (glycerol) (EC 1.1.1.21, 1.1.1.72), encoded by DGOLGJ_00866 or DGOLGJ_01359 or DGOLGJ_02793 or DGOLGJ_04469 or DGOLGJ_04654.
- ATP + Glycerol -> ADP + Glycerol 3-phosphate + H+ in the cytosol. Glycerol kinase (EC 2.7.1.30), encoded by DGOLGJ_04829.
- Glycerol 3-phosphate + NADP+ <-> Dihydroxyacetone phosphate + H+ + NADPH in the cytosol. Glycerol-3-phosphate dehydrogenase (NADP) (EC 1.1.1.94), encoded by DGOLGJ_00309.
- Dihydroxyacetone phosphate + H2O -> Dihydroxyacetone + Phosphate in the cytosol. Alkaline phosphatase (EC 3.1.3.1, 3.1.3.2), encoded by DGOLGJ_02800.
- Dihydroxyacetone + Phosphoenolpyruvate -> Dihydroxyacetone phosphate + Pyruvate in the cytosol. Dihydroxyacetone phosphotransferase (EC 2.7.1.121), encoded by DGOLGJ_03176.
- L-Fuculose 1-phosphate <-> Dihydroxyacetone phosphate + L-Lactaldehyde in the cytosol. L-fuculose 1-phosphate aldolase (EC 4.1.2.17), encoded by DGOLGJ_00803 or DGOLGJ_04785.
- H2O + L-Lactaldehyde + NAD+ -> 2 H+ + L-Lactate + NADH in the cytosol. Lactaldehyde dehydrogenase (EC 1.2.1.22), encoded by DGOLGJ_00978 or DGOLGJ_01073 or DGOLGJ_01388 or DGOLGJ_01930 or DGOLGJ_02621 or DGOLGJ_02709 or DGOLGJ_02793.
- H+ + L-Lactaldehyde + NADH <-> (S)-Propane-1,2-diol + NAD+ in the cytosol. Lacaldehyde reductase (S-propane-1,2-diol forming) (EC 1.1.1.77), encoded by DGOLGJ_00977.
- Butanol + NAD+ <-> Butanal + H+ + NADH in the cytosol. Alcohol dehydrogenase (butanol) (EC 1.1.1.-), encoded by DGOLGJ_00666 or DGOLGJ_01359.
- Butanal + H2O + NAD+ -> Butyrate (n-C4:0) + 2 H+ + NADH in the cytosol. Aldehyde dehydrogenase (butanal, NAD), encoded by DGOLGJ_00978 or DGOLGJ_01073 or DGOLGJ_02621.
- Acetyl-CoA + Butyrate (n-C4:0) -> Acetate + Butanoyl-CoA in the cytosol. Acetyl-CoA:butyrate-CoA transferase (EC 2.8.3.8), encoded by DGOLGJ_00861.
- H2O + NAD+ + Phenylacetaldehyde <-> 2 H+ + NADH + Phenylacetic acid in the cytosol. Aldehyde dehydrogenase (phenylacetaldehyde, NAD) (EC 1.2.1.39, 1.2.1.5), encoded by DGOLGJ_00501 or DGOLGJ_00660 or DGOLGJ_01388 or DGOLGJ_01930 or (DGOLGJ_00475 and DGOLGJ_00504).
- ATP + CoA + Phenylacetic acid -> AMP + Phenylacetyl-CoA + Diphosphate in the cytosol. Phenylacetate-CoA ligase (EC 6.2.1.30), encoded by DGOLGJ_00490.
- H+ + NADPH + O2 + Phenylacetyl-CoA -> H2O + NADP+ + Ring 1,2-epoxyphenylacetyl-CoA in the cytosol. Ring 1,2-phenylacetyl-CoA epoxidase (NADPH), encoded by DGOLGJ_00483 and DGOLGJ_00484 and DGOLGJ_00485 and DGOLGJ_00486 and DGOLGJ_00487.
- Ring 1,2-epoxyphenylacetyl-CoA <-> 2-oxepin-2(3H)-ylideneacetyl-CoA in the cytosol. Ring 1,2-epoxyphenylacetyl-CoA isomerase (oxepin-CoA forming), encoded by DGOLGJ_00040 or DGOLGJ_00494.
- 2-oxepin-2(3H)-ylideneacetyl-CoA + 2 H2O + NADP+ -> 3-oxo-5,6-dehydrosuberyl-CoA + 2 H+ + NADPH in the cytosol. Oxepin-CoA hydrolase/ 3-oxo-5,6-dehydrosuberyl-CoA semialdehyde dehydrogenase (NADP+), encoded by DGOLGJ_00479.
- 3-oxo-5,6-dehydrosuberyl-CoA + CoA -> 2,3-dehydroadipyl-CoA + Acetyl-CoA in the cytosol. 3-oxo-5,6-dehydrosuberyl-CoA thiolase (EC 2.3.1.223), encoded by DGOLGJ_00040 or (DGOLGJ_00491 and DGOLGJ_00494).
- 2,3-dehydroadipyl-CoA + H2O <-> (3S)-3-Hydroxyadipyl-CoA in the cytosol. 2,3-dehydroadipyl-CoA hydratase (EC 4.2.1.17), encoded by DGOLGJ_00495 or DGOLGJ_02634.
- (3S)-3-Hydroxyadipyl-CoA + NAD+ <-> H+ + NADH + 3-Oxoadipyl-CoA in the cytosol. 3-hydroxyadipyl-CoA dehydrogenase (NAD+) (EC 1.1.1.157, 1.1.1.35), encoded by DGOLGJ_00493.
- Acetoacetate + Acetyl-CoA -> Acetoacetyl-CoA + Acetate in the cytosol. Acetyl-CoA:acetoacetyl-CoA transferase (EC 2.8.3.8, 2.8.3.9), encoded by DGOLGJ_00861.
- Acetyl-CoA + Hexanoate (n-C6:0) -> Acetate + Hexanoyl-CoA (n-C6:0CoA) in the cytosol. Acetyl-CoA:hexanoate-CoA transferase (EC 2.8.3.8), encoded by DGOLGJ_00861.
- H2O + Phenylacetyl-CoA -> CoA + H+ + Phenylacetic acid in the cytosol. Phenylacetyl-CoA thioesterase, encoded by DGOLGJ_00492.
- H2O + NADP+ + Propanal -> 2 H+ + NADPH + Propionate (n-C3:0) in the cytosol. Aldehyde dehydrogenase (propanal, NADP), encoded by DGOLGJ_01388 or DGOLGJ_04620.
- Allantoate + 2 H2O + 2 H+ -> CO2 + 2 Ammonium + (-)-Ureidoglycolate in the cytosol. Allantoate amidohydrolase (EC 3.5.3.9), encoded by DGOLGJ_00806 or DGOLGJ_04978.
- L-Arginine + H2O -> L-Citrulline + Ammonium in the cytosol. Arginine deiminase (EC 3.5.3.6), encoded by DGOLGJ_03797.
- Cyclic diguanosine monophosphate + H2O -> 5-Phosphoguanylyl(3->5)guanosine + H+ in the cytosol. 3,5-cyclic-nucleotide phosphodiesterase, encoded by DGOLGJ_00196 or DGOLGJ_00201 or DGOLGJ_00303 or DGOLGJ_00743 or DGOLGJ_00819 or DGOLGJ_01125 or DGOLGJ_01697 or DGOLGJ_03167 or DGOLGJ_03528 or DGOLGJ_03547 or DGOLGJ_04435.
- Trans-Cinnamate + H+ + NADH + O2 -> Cis-3-(3-carboxyethenyl)-3,5-cyclohexadiene-1,2-diol + NAD+ in the cytosol. Cinnamate dioxygenase (EC 1.14.12.19), encoded by DGOLGJ_00837 and DGOLGJ_04458 and DGOLGJ_05050 and DGOLGJ_05051.
- Cis-3-(3-carboxyethenyl)-3,5-cyclohexadiene-1,2-diol + NAD+ -> 2,3-dihydroxicinnamic acid + H+ + NADH in the cytosol. 2,3-dihydroxycinnamate dehydrogenase (EC 1.3.1.87), no gene assigned.
- 2,3-dihydroxicinnamic acid + O2 -> H+ + 2-hydroxy-6-ketononatrienedioate in the cytosol. 2,3-dihydroxycinnamate 1,2-dioxygenase (EC 1.13.11.16), no gene assigned.
- H2O + 2-hydroxy-6-ketononatrienedioate -> Fumarate + H+ + 2-Oxopent-4-enoate in the cytosol. 2-hydroxy-6-ketononotrienedioate hydrolase (EC 3.7.1.14), encoded by DGOLGJ_02119.
- H2O + 2-Oxopent-4-enoate -> 4-Hydroxy-2-oxopentanoate in the cytosol. 2-oxopent-4-enoate hydratase (EC 4.2.1.80), encoded by DGOLGJ_02118 or DGOLGJ_04954.
- 4-Hydroxy-2-oxopentanoate -> Acetaldehyde + Pyruvate in the cytosol. 4-hydroxy-2-oxopentanoate aldolase (EC 4.1.2.n4, 4.1.3.39), encoded by DGOLGJ_02116.
- Acetaldehyde + H2O + NAD+ -> Acetate + 2 H+ + NADH in the cytosol. Aldehyde dehydrogenase (acetaldehyde, NAD) (EC 1.2.1.3, 1.2.1.5), encoded by DGOLGJ_00496 or DGOLGJ_00978 or DGOLGJ_01073 or DGOLGJ_01388 or DGOLGJ_01738 or DGOLGJ_01930 or DGOLGJ_01990 or DGOLGJ_02621 or DGOLGJ_02709 or DGOLGJ_02793.
- Acetaldehyde + H2O + NADP+ -> Acetate + 2 H+ + NADPH in the cytosol. Aldehyde dehydrogenase (acetaldehyde, NADP) (EC 1.2.1.-, 1.2.1.4, 1.2.1.5), encoded by DGOLGJ_01388 or DGOLGJ_01990 or DGOLGJ_02300 or DGOLGJ_02709 or DGOLGJ_04620.
- 2-Dehydro-3-deoxy-D-gluconate + ATP -> 2-Dehydro-3-deoxy-D-gluconate 6-phosphate + ADP + H+ in the cytosol. 2-dehydro-3-deoxygluconokinase (EC 2.7.1.178, 2.7.1.45), encoded by DGOLGJ_01408.
- Formyl-CoA(4-) + Oxalate <-> Formate + Oxalyl-CoA in the cytosol. Formyl-CoA Transferase (EC 2.8.3.16), encoded by DGOLGJ_04557.
- ATP + D-Fructose 1-phosphate -> ADP + D-Fructose 1,6-bisphosphate + H+ in the cytosol. Fructose-1-phosphate kinase (EC 2.7.1.56), no gene assigned.
- Glycolate + Menaquinone 8 -> Glyoxylate + Menaquinol 8 in the cytosol. Glycolate oxidase, encoded by DGOLGJ_00366.
- ATP + D-Gluconate -> 6-Phospho-D-gluconate + ADP + H+ in the cytosol. Gluconokinase (EC 2.7.1.12), encoded by DGOLGJ_01381.
- 3-Phosphohydroxypyruvate + H2O -> Hydroxypyruvate + Phosphate in the cytosol. 3-phosphohydroxypyruvate phosphatase, encoded by DGOLGJ_04541.
- Hydroxypyruvate <-> 2-Hydroxy-3-oxopropanoate in the cytosol. Hydroxypyruvate isomerase (EC 5.3.1.22), encoded by DGOLGJ_01915 or DGOLGJ_05215.
- 2-Hydroxy-3-oxopropanoate + H+ + NADH <-> (R)-Glycerate + NAD+ in the cytosol. Tartronate semialdehyde reductase (EC 1.1.1.60), encoded by DGOLGJ_00762 or DGOLGJ_01391 or DGOLGJ_05214.
- H+ + Hydroxypyruvate + NADH -> (R)-Glycerate + NAD+ in the cytosol. Hydroxypyruvate reductase (NADH) (EC 1.1.1.26, 1.1.1.29, 1.1.1.81), encoded by DGOLGJ_04426 or DGOLGJ_05131.
- H+ + Hydroxypyruvate + NADPH -> (R)-Glycerate + NADP+ in the cytosol. Hydroxypyruvate reductase (NADPH) (EC 1.1.1.79, 1.1.1.81), encoded by DGOLGJ_05131 or DGOLGJ_05213.
- Myo-Inositol + O2 <-> D-Glucuronate + H2O + H+ in the cytosol. Myo-Inositol:oxygen oxidoreductase (EC 1.13.99.1), no gene assigned.
- D-Mannitol 1-phosphate + NAD+ <-> D-Fructose 6-phosphate + H+ + NADH in the cytosol. Mannitol-1-phosphate 5-dehydrogenase (EC 1.1.1.17), no gene assigned.
- D-Mannose 6-phosphate <-> D-Fructose 6-phosphate in the cytosol. Mannose-6-phosphate isomerase (EC 5.3.1.8), encoded by DGOLGJ_02298.
- Maltohexaose + Phosphate <-> D-Glucose 1-phosphate + Maltopentaose in the cytosol. Maltodextrin phosphorylase (maltohexaose) (EC 2.4.1.1), no gene assigned.
- Maltopentaose + Phosphate <-> D-Glucose 1-phosphate + Maltotetraose in the cytosol. Maltodextrin phosphorylase (maltopentaose) (EC 2.4.1.1), no gene assigned.
- D-Glucose 1-phosphate <-> D-Glucose 6-phosphate in the cytosol. Phosphoglucomutase (EC 5.4.2.2, 5.4.2.5, 5.4.2.8), encoded by DGOLGJ_03616.
- H2O + Maltotetraose -> D-Glucose + Maltotriose in the cytosol. Maltodextrin glucosidase (maltotetraose), no gene assigned.
- H2O + Maltotriose -> D-Glucose + Maltose in the cytosol. Maltodextrin glucosidase (maltotriose) (EC 3.2.1.20), no gene assigned.
- H+ + (S)-Methylmalonyl-CoA -> CO2 + Propanoyl-CoA in the cytosol. Methylmalonyl-CoA decarboxylase (EC 4.1.1.41, 4.1.1.9), no gene assigned.
- H2O + Oxaloacetate + Propanoyl-CoA -> 2-Methylcitrate + CoA + H+ in the cytosol. 2-methylcitrate synthase (EC 2.3.3.5), encoded by DGOLGJ_01582.
- 2-Methylcitrate -> Cis-2-Methylaconitate + H2O in the cytosol. 2-methylcitrate dehydratase (EC 4.2.1.79), encoded by DGOLGJ_00845.
- Cis-2-Methylaconitate + H2O <-> Methylisocitrate in the cytosol. 2-methylisocitrate dehydratase (EC 4.2.1.99), encoded by DGOLGJ_01581.
- NADP+ + Propanoyl-CoA <-> H+ + NADPH + Propenoyl-CoA in the cytosol. Propanoyl-CoA:NADP+ 2-oxidoreductase (EC 1.3.1.-, 1.3.1.84), encoded by DGOLGJ_00696.
- Phosphate + Propanoyl-CoA -> CoA + Propanoyl phosphate in the cytosol. Phosphate acetyltransferase (EC 2.3.1.222, 2.3.1.8), encoded by DGOLGJ_04439.
- D-Mannose 1-phosphate <-> D-Mannose 6-phosphate in the cytosol. Phosphomannomutase (EC 5.4.2.8), encoded by DGOLGJ_03616.
- Alpha-D-Ribose 1-phosphate <-> Alpha-D-Ribose 5-phosphate in the cytosol. Phosphopentomutase (EC 5.4.2.2, 5.4.2.7), encoded by DGOLGJ_03616.
- 2-Oxoglutarate + O2 + Taurine -> Aminoacetaldehyde + CO2 + H+ + Sulfite + Succinate in the cytosol. Taurine dioxygenase (EC 1.14.11.17), encoded by DGOLGJ_00841 or DGOLGJ_03293 or DGOLGJ_03350.
- UDPglucose <-> UDPgalactose in the cytosol. UDPglucose 4-epimerase (EC 5.1.3.2), encoded by DGOLGJ_00016 or DGOLGJ_00018 or DGOLGJ_00736 or DGOLGJ_02779 or DGOLGJ_03407.
- FAD + Pentanoyl-CoA <-> FADH2 + Pent-2-enoyl-CoA in the cytosol. Acyl-CoA dehydrogenase (pentanoyl-CoA), encoded by DGOLGJ_00432 or DGOLGJ_00515 or DGOLGJ_01111 or DGOLGJ_01472 or DGOLGJ_03978 or DGOLGJ_05063.
- ATP + D-Xylulose -> ADP + H+ + D-Xylulose 5-phosphate in the cytosol. Xylulokinase (EC 2.7.1.17), encoded by DGOLGJ_00220.
- Gamma-glutamyl-gamma-butyraldehyde + H2O + NADP+ <-> Gamma-glutamyl-gamma aminobutyric acid + 2 H+ + NADPH in the cytosol. Gamma-glutamyl-gamma aminobutyric acid dehydrogenase (EC 1.2.1.-), encoded by DGOLGJ_00978.
- Gamma-glutamyl-gamma aminobutyric acid + H2O -> 4-Aminobutanoate + L-Glutamate in the cytosol. Gamma-glutamyl-gamma-aminobutyric acid hydrolase (EC 3.5.1.94), encoded by DGOLGJ_00343 or DGOLGJ_00565 or DGOLGJ_03276.
- ATP + L-Glutamate + Putrescine -> ADP + Gamma-glutamyl-putrescine + H+ + Phosphate in the cytosol. Gamma glutamyl putrescine synthase (EC 6.3.1.11), encoded by DGOLGJ_00022 or DGOLGJ_01029 or DGOLGJ_02002 or DGOLGJ_03018 or DGOLGJ_03275 or DGOLGJ_03278.
- Gamma-glutamyl-putrescine + H2O + O2 -> Gamma-glutamyl-gamma-butyraldehyde + Hydrogen peroxide + Ammonium in the cytosol. Gamma glutamyl putrescine oxidase, encoded by DGOLGJ_01030 or DGOLGJ_01495 or DGOLGJ_01730 or DGOLGJ_02001 or DGOLGJ_03020 or DGOLGJ_03628.

Genes: DGOLGJ_04620, DGOLGJ_04954, DGOLGJ_02468, DGOLGJ_03056, DGOLGJ_00861, DGOLGJ_00801, DGOLGJ_00666, DGOLGJ_00866, DGOLGJ_01359, DGOLGJ_02793, DGOLGJ_04469, DGOLGJ_04654, DGOLGJ_00501, DGOLGJ_00660, DGOLGJ_01388, DGOLGJ_01930, DGOLGJ_00475, DGOLGJ_00504, DGOLGJ_00496, DGOLGJ_00978, DGOLGJ_01073, DGOLGJ_01738, DGOLGJ_01990, DGOLGJ_02621, DGOLGJ_02709, DGOLGJ_02300, DGOLGJ_02800, DGOLGJ_00806, DGOLGJ_04978, DGOLGJ_03797, DGOLGJ_00196, DGOLGJ_00201, DGOLGJ_00303, DGOLGJ_00743, DGOLGJ_00819, DGOLGJ_01125, DGOLGJ_01697, DGOLGJ_03167, DGOLGJ_03528, DGOLGJ_03547, DGOLGJ_04435, DGOLGJ_00837, DGOLGJ_04458, DGOLGJ_05050, DGOLGJ_05051, DGOLGJ_01408, DGOLGJ_00495, DGOLGJ_02634, DGOLGJ_03176, DGOLGJ_04953, DGOLGJ_00803, DGOLGJ_04785, DGOLGJ_04557, DGOLGJ_00309, DGOLGJ_00343, DGOLGJ_00565, DGOLGJ_03276, DGOLGJ_01030, DGOLGJ_01495, DGOLGJ_01730, DGOLGJ_02001, DGOLGJ_03020, DGOLGJ_03628, DGOLGJ_00022, DGOLGJ_01029, DGOLGJ_02002, DGOLGJ_03018, DGOLGJ_03275, DGOLGJ_03278, DGOLGJ_00366, DGOLGJ_04829, DGOLGJ_01381, DGOLGJ_00493, DGOLGJ_02119, DGOLGJ_02116, DGOLGJ_01915, DGOLGJ_05215, DGOLGJ_04541, DGOLGJ_04426, DGOLGJ_05131, DGOLGJ_05213, DGOLGJ_00977, DGOLGJ_02298, DGOLGJ_01037, DGOLGJ_00845, DGOLGJ_01583, DGOLGJ_04098, DGOLGJ_01582, DGOLGJ_01581, DGOLGJ_01098, DGOLGJ_02118, DGOLGJ_00479, DGOLGJ_00040, DGOLGJ_00491, DGOLGJ_00494, DGOLGJ_00483, DGOLGJ_00484, DGOLGJ_00485, DGOLGJ_00486, DGOLGJ_00487, DGOLGJ_00490, DGOLGJ_00492, DGOLGJ_00696, DGOLGJ_03616, DGOLGJ_04440, DGOLGJ_00750, DGOLGJ_03392, DGOLGJ_04439, DGOLGJ_00841, DGOLGJ_03293, DGOLGJ_03350, DGOLGJ_00762, DGOLGJ_01391, DGOLGJ_05214, DGOLGJ_00016, DGOLGJ_00018, DGOLGJ_00736, DGOLGJ_02779, DGOLGJ_03407, DGOLGJ_00432, DGOLGJ_00515, DGOLGJ_01111, DGOLGJ_01472, DGOLGJ_03978, DGOLGJ_05063, DGOLGJ_00220